Amino sugar and nucleotide sugar metabolism in Methanoculleus marisnigri (strain ATCC 35101 / DSM 1498 / JR1)
Subsystem of Path2Models BMID000000141782, a genome-scale metabolic model of Methanoculleus marisnigri (strain ATCC 35101 / DSM 1498 / JR1). It holds 19 reactions and 30 genes.
The model assigns no subsystems; reactions are grouped by the KEGG pathway of their KEGG reaction, so a group may be only a fragment of its pathway. Arrows are two-way because the pipeline did not curate directions.

- H2O + UDP-D-glucose(2-) + 2 NAD(+) <-> 3 H(+) + 2 NADH(2-) + UDP-alpha-D-glucuronate(3-) in the intracellular. UDP-glucose:NAD+ 6-oxidoreductase (EC 1.1.1.22), encoded by MEMAR_RS00975 [Memar_0207] or MEMAR_RS03410 [Memar_0699] or MetaCyc_GH7L_1635_MONOMER or MetaCyc_GH7L_2357_MONOMER or MetaCyc_GH7L_207_MONOMER or MetaCyc_GH7L_713_MONOMER.
- H2O + 2 NAD(+) + UDP-N-acetyl-alpha-D-mannosamine <-> 3 H(+) + 2 NADH(2-) + UDP-N-acetyl-alpha-D-mannosaminouronate in the intracellular. UDP-N-acetyl-D-mannosamine:NAD+ 1-oxidoreductase (EC 1.1.1.336), encoded by MEMAR_RS11375 [Memar_2304].
- H2O + 2 NAD(+) + GDP-alpha-D-mannose <-> 3 H(+) + 2 NADH(2-) + GDP-D-mannuronate in the intracellular. GDP-D-mannose:NAD+ 6-oxidoreductase (EC 1.1.1.132), encoded by MetaCyc_GH7L_1635_MONOMER or MetaCyc_GH7L_2357_MONOMER.
- UDP-D-glucose(2-) <-> UDP-alpha-D-galactose in the intracellular. UDP-glucose 4-epimerase (EC 5.1.3.2), encoded by MEMAR_RS00960 [Memar_0204] or MEMAR_RS03415 [Memar_0700] or MEMAR_RS03430 [Memar_0703] or MEMAR_RS03705 [Memar_0759].
- H2O + UDP-N-acetyl-alpha-D-glucosamine(2-) <-> H(+) + UDP + N-acetyl-alpha-D-mannosamine in the intracellular. UDP-N-acetyl-D-glucosamine 2-epimerase (EC 3.2.1.-, 3.2.1.183, 5.1.3.14), encoded by wecB [Memar_1595] or wecB [Memar_1605] or wecB [Memar_2303] or wecB [Memar_2395].
- UDP-N-acetyl-alpha-D-glucosamine(2-) <-> UDP-N-acetyl-alpha-D-mannosamine in the intracellular. UDP-N-acetyl-D-glucosamine 2-epimerase (EC 5.1.3.14), encoded by wecB [Memar_1595] or wecB [Memar_1605] or wecB [Memar_2303] or wecB [Memar_2395] or MetaCyc_GH7L_1624_MONOMER or MetaCyc_GH7L_1634_MONOMER or MetaCyc_GH7L_2356_MONOMER or MetaCyc_GH7L_2448_MONOMER.
- beta-D-fructofuranose 6-phosphate(2-) <-> alpha-D-glucose 6-phosphate(2-) in the intracellular. alpha-D-Glucose 6-phosphate ketol-isomerase (EC 5.3.1.9), encoded by MEMAR_RS02355 [Memar_0485] or MetaCyc_GH7L_495_MONOMER.
- alpha-D-glucose 6-phosphate(2-) <-> alpha-D-glucose 1-phosphate(2-) in the intracellular. alpha-D-Glucose 1-phosphate 1,6-phosphomutase (EC 5.4.2.10, 5.4.2.2, 5.4.2.5, 5.4.2.6, 5.4.2.8), encoded by glmM [Memar_0755] or MetaCyc_GH7L_769_MONOMER or MetaCyc_GH7L_2279_MONOMER.
- H(+) + alpha-D-glucose 6-phosphate(2-) + ADP <-> ATP + alpha-D-glucose in the intracellular. ATP:alpha-D-glucose 6-phosphotransferase (EC 2.7.1.1, 2.7.1.2), encoded by MEMAR_RS12275 [Memar_2487].
- an oligophosphate + alpha-D-glucose <-> an oligophosphate + alpha-D-glucose 6-phosphate(2-) in the intracellular. Polyphosphate:D-glucose 6-phosphotransferase (EC 2.7.1.63), encoded by MEMAR_RS12275 [Memar_2487].
- beta-D-fructofuranose 6-phosphate(2-) <-> D-mannopyranose 6-phosphate(2-) in the intracellular. D-mannose-6-phosphate aldose-ketose-isomerase (EC 5.3.1.8), encoded by MEMAR_RS03715 [Memar_0761] or MetaCyc_GH7L_775_MONOMER.
- alpha-D-mannose 1-phosphate(2-) <-> D-mannopyranose 6-phosphate(2-) in the intracellular. D-mannose 6-phosphate 1,6-phosphomutase (EC 5.4.2.8), encoded by glmM [Memar_0755] or MEMAR_RS12000 [Memar_2432] or MetaCyc_GH7L_2484_MONOMER.
- H(+) + GTP + alpha-D-mannose 1-phosphate(2-) <-> diphosphate(3-) + GDP-alpha-D-mannose in the intracellular. GTP:alpha-D-mannose-1-phosphate guanylyltransferase (EC 2.7.7.13), encoded by MEMAR_RS03715 [Memar_0761] or MEMAR_RS09835 [Memar_1993] or MetaCyc_GH7L_775_MONOMER.
- H(+) + GDP-alpha-D-mannose + phosphate <-> H(+) + GDP(2-) + alpha-D-mannose 1-phosphate(2-) in the intracellular. GDP:D-mannose-1-phosphate guanylyltransferase (EC 2.7.7.22), encoded by MEMAR_RS03715 [Memar_0761] or MEMAR_RS09835 [Memar_1993] or MetaCyc_GH7L_775_MONOMER.
- H(+) + diphosphate(3-) + UDP-N-acetyl-alpha-D-glucosamine(2-) <-> H(+) + UTP (3-) + N-acetyl-alpha-D-glucosamine 1-phosphate(2-) in the intracellular. UTP:N-acetyl-alpha-D-glucosamine-1-phosphate uridylyltransferase (EC 2.7.7.23), encoded by glmU [Memar_2229].
- H(+) + CoA + N-acetyl-alpha-D-glucosamine 1-phosphate(2-) <-> acetyl-CoA(4-) + alpha-D-glucosamine 1-phosphate(1-) in the intracellular. Acetyl-CoA:D-glucosamine-1-phosphate N-acetyltransferase (EC 2.3.1.157), encoded by glmU [Memar_2229].
- alpha-D-glucosamine 1-phosphate(1-) <-> 2-ammonio-2-deoxy-D-glucopyranose 6-phosphate(1-) in the intracellular. D-Glucosamine 1-phosphate 1,6-phosphomutase (EC 5.4.2.10, 5.4.2.2), encoded by glmM [Memar_2228].
- L-glutamine zwitterion + beta-D-fructofuranose 6-phosphate(2-) <-> 2-ammonio-2-deoxy-D-glucopyranose 6-phosphate(1-) + L-glutamate in the intracellular. L-glutamine:D-fructose-6-phosphate isomerase (deaminating) (EC 2.6.1.16), encoded by glmS [Memar_2231] or MetaCyc_GH7L_2282_MONOMER.
- H2O + 2-ammonio-2-deoxy-D-glucopyranose 6-phosphate(1-) <-> NH4(+) + beta-D-fructofuranose 6-phosphate(2-) in the intracellular. D-glucosamine-6-phosphate aminohydrolase (ketol isomerizing) (EC 3.5.99.6), encoded by glmS [Memar_2231].

Genes: MEMAR_RS02355, MetaCyc_GH7L_495_MONOMER, glmM, MetaCyc_GH7L_769_MONOMER, MetaCyc_GH7L_2279_MONOMER, MEMAR_RS12275, MEMAR_RS00975, MEMAR_RS03410, MetaCyc_GH7L_1635_MONOMER, MetaCyc_GH7L_2357_MONOMER, MetaCyc_GH7L_207_MONOMER, MetaCyc_GH7L_713_MONOMER, MEMAR_RS03715, MetaCyc_GH7L_775_MONOMER, MEMAR_RS12000, MetaCyc_GH7L_2484_MONOMER, MEMAR_RS09835, MEMAR_RS00960, MEMAR_RS03415, MEMAR_RS03430, MEMAR_RS03705, glmS, MetaCyc_GH7L_2282_MONOMER, glmU, wecB, MetaCyc_GH7L_1624_MONOMER, MetaCyc_GH7L_1634_MONOMER, MetaCyc_GH7L_2356_MONOMER, MetaCyc_GH7L_2448_MONOMER, MEMAR_RS11375